One subsystem of output_orthofinder_from_ec042 (PaulineGHG/aucomana), a genome-scale metabolic model of an organism or community that the file does not name: 4 reactions and 10 genes.

1. fumarate hydratase class I, anaerobic
   (S)-malate <=> H2O + fumarate  (cytosol)
   Genes: (c2003) or (c2004) or (c5127)

2. fumarate reductase
   a menaquinol + fumarate <=> a menaquinone + succinate  (cytosol)
   Genes: (c5241) or (c5239) or (c5240) or (c5242)

3. NAD-dependent malic enzyme
   (S)-malate + NAD+ <=> oxaloacetate + NADH + H+  (cytosol)
   Genes: (c3991) or (c1912)

4. methylmalonyl-CoA mutase
   (R)-methylmalonyl-CoA <=> succinyl-CoA  (cytosol)
   Genes: c3498

Subsystem: pyruvate fermentation to propanoate I